De Novo Triacylglycerol Biosynthesis TG(20:0/a-13:0/a-17:0) (SMP0033939, PW034841)

Organism: Homo sapiens
Category: Metabolite Pathway / Metabolic

Steps:
1. NADH + Dihydroxyacetone phosphate + Hydrogen Ion => NAD + Glycerol 3-phosphate; catalysed by Glycerol-3-phosphate dehydrogenase [NAD(+)], cytoplasmic (GPD1)
2. Eicosanoyl-CoA + Glycerol 3-phosphate => Coenzyme A + LPA(20:0/0:0); catalysed by Glycerol-3-phosphate acyltransferase 1, mitochondrial (GPAM)
3. Anteisotridecanoyl-CoA + LPA(20:0/0:0) => Coenzyme A + PA(20:0/a-13:0); catalysed by 1-acyl-sn-glycerol-3-phosphate acyltransferase alpha (AGPAT1)
4. PA(20:0/a-13:0) + Water => Phosphate + DG(20:0/a-13:0/0:0); catalysed by Phosphatidate phosphatase LPIN1 (LPIN1)
5. Anteisoheptadecanoyl-CoA + DG(20:0/a-13:0/0:0) => Coenzyme A + TG(20:0/a-13:0/a-17:0); catalysed by Diacylglycerol O-acyltransferase 1 (DGAT1)

Linked pathways:
Glycolysis via Dihydroxyacetone phosphate

Proteins:
Glycerol-3-phosphate acyltransferase 1, mitochondrial (GPAM, Q9HCL2); Glycerol-3-phosphate dehydrogenase [NAD(+)], cytoplasmic (GPD1, P21695); 1-acyl-sn-glycerol-3-phosphate acyltransferase alpha (AGPAT1, Q99943); Diacylglycerol O-acyltransferase 1 (DGAT1, O75907); Phosphatidate phosphatase LPIN1 (LPIN1, Q14693)

Metabolites:
Anteisoheptadecanoyl-CoA; Anteisotridecanoyl-CoA; Coenzyme A; DG(20:0/a-13:0/0:0); Dihydroxyacetone phosphate; Eicosanoyl-CoA; Glycerol 3-phosphate; Hydrogen Ion; LPA(20:0/0:0); NAD; NADH; PA(20:0/a-13:0); Phosphate; TG(20:0/a-13:0/a-17:0); Water

Description:
A triglyceride (TG, triacylglycerol, TAG, or triacylglyceride) is an ester derived from glycerol and three fatty acids. Triglycerides are the main constituents of body fat in humans and other animals, as well as vegetable fat. They are also present in the blood to enable the bidirectional transference of adipose fat and blood glucose from the liver, and are a major component of human skin oils. (Wikipedia) De novo biosynthesis of triglycerides is also known as the phosphatidic acid pathway, and it is mainly associated with the liver and adipose tissue. All membrane-localized enzymes are coloured dark green in the image. First, dihydroxyacetone phosphate (or glycerone phosphate) from glycolysis is used by the cytosolic enzyme glycerol-3-phosphate dehydrogenase [NAD(+)] to synthesize sn-glycerol 3-phosphate. Second, the mitochondrial outer membrane enzyme glycerol-3-phosphate acyltransferase esterifies an acyl-group to the sn-1 position of sn-glycerol 3-phosphate to form 1-acyl-sn-glycerol 3-phosphate (lysophosphatidic acid or LPA). The next three steps are localized to the endoplasmic reticulum membrane. The enzyme 1-acyl-sn-glycerol-3-phosphate acyltransferase converts LPA into phosphatidic acid (1,2-diacyl-sn-glycerol 3-phosphate) by esterifying an acyl-group to the sn-2 position of the glycerol backbone. Next, magnesium-dependent phosphatidate phosphatase catalyzes the conversion of phosphatidic acid into diacylglycerol. Last, the enzyme diacylglycerol O-acyltransferase synthesizes triacylglycerol from diacylglycerol and a fatty acyl-CoA.

References:
PMID 18238778, PMID 21873652, PMID 16214399, PMID 8944226, PMID 24549054, PMID 7772607, PMID 14702039, PMID 17974005